Heme synthesis in Pseudomonas aeruginosa B136 33
Subsystem of AGORA2 Pseudomonas aeruginosa B136 33, a genome-scale metabolic model of Pseudomonas aeruginosa B136 33, version 2.01. It holds 9 reactions and 12 genes.
Reactions are grouped by the subsystem they have in other AGORA2 strains.

1. Ferrochelatase, Cytosol (FCLTc)
   Fe2+ + Protoporphyrin -> 2 proton + Protoheme  (cytoplasm)
   Genes: G655_RS24625

2. Heme O synthase (HEMEOS), EC 2.5.1.-
   Farnesyl diphosphate + Water + Protoheme -> Heme O + Diphosphate  (cytoplasm)
   Genes: G655_RS00575 or G655_RS18610

3. glutamate-1-semialdehyde aminotransferase (G1SAT), EC 5.4.3.8
   L-Glutamate 1-semialdehyde <-> 5-Amino-4-oxopentanoate  (cytoplasm)
   Genes: G655_RS04825

4. Porphobilinogen Synthase (PPBNGS), EC 4.2.1.24
   2 5-Amino-4-oxopentanoate -> 2 Water + proton + Porphobilinogen  (cytoplasm)
   Genes: G655_RS27700

5. Hydroxymethylbilane Synthase (HMBS), EC 2.5.1.61, 4.3.1.8
   Water + 4 Porphobilinogen -> Hydroxymethylbilane + 4 Ammonium  (cytoplasm)
   Genes: G655_RS27790

6. Uroporphyrinogen-Iii Synthase (UPP3S), EC 4.2.1.75
   Hydroxymethylbilane -> Water + Uroporphyrinogen III  (cytoplasm)
   Genes: G655_RS27785 or G655_RS21460 or WP_003134275.1 or WP_003103059.1

7. Uroporphyrinogen Decarboxylase (Uroporphyrinogen Iii) (UPPDC1), EC 4.1.1.37
   4 proton + Uroporphyrinogen III -> 4 Carbon dioxide + Coproporphyrinogen III  (cytoplasm)
   Genes: G655_RS26635

8. Coproporphyrinogen Oxidase (O2 Required) (CPPPGO), EC 1.3.3.3
   Coproporphyrinogen III + 2 proton + O2 -> 2 Carbon dioxide + 2 Water + Protoporphyrinogen IX  (cytoplasm)
   Genes: G655_RS00120

9. uroporphyrinogen decarboxylase (uroporphyrinogen I) (UPPDC2b), EC 4.1.1.37
   UroporphyrinogenI + 4 proton -> 4 Carbon dioxide + Coproporphyrinogen I  (cytoplasm)
   Genes: G655_RS26635

Genes: G655_RS00120, G655_RS24625, G655_RS04825, G655_RS00575, G655_RS18610, G655_RS27790, G655_RS27700, G655_RS27785, G655_RS21460, WP_003134275.1, WP_003103059.1, G655_RS26635